1196191.3 (emmamglass/PATHGENN): Sulfur metabolism
Organism: Listeria monocytogenes serotype 1/2a str. 10-1321
3 reactions and 6 genes.
The model file names no subsystems; reactions are grouped by the subsystem or pathway that their identifiers have in BiGG, VMH, KEGG or MetaCyc, so a group may be only a fragment of its pathway.
Identifiers like bbt:BBta_4737 are KEGG genes, often of other species, which seem to stand in for this genome's matching genes.

reaction | equation | compartment | EC | gene rule | PMID
rxn07204_c: alkanesulfonate, reduced-FMN:oxygen oxidoreductase | Alkanesulfonate + FMNH2 + O2 <=> FMN + Sulfite + H2O + RCHO | cytosol | 1.14.14.5 | bbt:BBta_4737 or pam:PANA_1376 or lmo:lmo2351 | -
rxn01416_c: thiosulfate:cyanide sulfurtranserase | HCN + H2S2O3 <=> Thiocyanate + H+ + Sulfite | cytosol | 2.8.1.1 | ksd:KS2013_81 | -
rxn33222_c: 3'-Phospho-5'-Adenylyl Sulfate 3'-Phosphohydrolase | 3-phosphoadenylylsulfate + H2O => APS + Phosphate | cytosol | 3.1.3.7 | mrb:Mrub_0480 or lmo:lmo1575 | -